Lipopolysaccharide biosynthesis in Azotobacter vinelandii DJ
Subsystem of KBase model GCF_000021045.1, a genome-scale metabolic model of Azotobacter vinelandii DJ. It holds 18 reactions and 11 genes.
The model file names no subsystems; reactions are grouped by the subsystem or pathway that their identifiers have in BiGG, VMH, KEGG or MetaCyc, so a group may be only a fragment of its pathway.

- H2O + Phosphoenolpyruvate + D-Arabinose5-phosphate => Phosphate + 3-Deoxy-D-manno-octulosonate8-phosphate in the cytosol. phosphoenolpyruvate:D-arabinose-5-phosphate C-(1-carboxyvinyl)transferase (phosphate-hydrolysing, 2-carboxy-2-oxoethyl-forming) (EC 2.5.1.55, 4.1.2.16), encoded by AVIN_RS11280 and AVIN_RS17675.
- H2O + 3-Deoxy-D-manno-octulosonate8-phosphate => Phosphate + KDO in the cytosol. 3-Deoxy-D-manno-octulosonate-8-phosphate 8-phosphohydrolase (EC 3.1.3.45), encoded by AVIN_RS05825.
- CTP + KDO => PPi + H+ + CMP-KDO in the cytosol. CTP:3-deoxy-D-manno-octulosonate cytidylyltransferase (EC 2.7.7.38), encoded by AVIN_RS06760.
- CMP-KDO + Lipid IV(A) => CMP + H+ + KDO-lipid IV(A) in the cytosol. CMP-3-deoxy-D-manno-oct-2-ulosonate:lipid IVA 3-deoxy-D-manno-oct-2-ulosonate transferase (EC 2.4.99.12), no gene assigned.
- CMP-KDO + KDO-lipid IV(A) => CMP + H+ + kdo2-lipid iva in the cytosol. CMP-3-deoxy-D-manno-oct-2-ulosonate:(KDO)-lipid IVA 3-deoxy-D-manno-oct-2-ulosonate transferase (EC 2.4.99.13), no gene assigned.
- kdo2-lipid iva + Dodecanoyl-ACP => Lauroyl-KDO2-lipid IV(A) + ACP in the cytosol. Endotoxin Synthesis (lauroyl transferase) (EC 2.3.1.-, 2.3.1.241), encoded by AVIN_RS15955.
- Lauroyl-KDO2-lipid IV(A) + Myristoyl-ACP => kdo2-lipid a + ACP in the cytosol. Endotoxin Synthesis (myristoyl transferase) (EC 2.3.1.-), no gene assigned.
- UDP-N-acetylglucosamine + H+ + HMA => UDP-3-O-(beta-hydroxymyristoyl)-N-acetylglucosamine + ACP in the cytosol. (R)-3-Hydroxytetradecanoly-[acyl-carrier-protein]:UDP-N-acetyl-glucosamine 3-O-(3-hydroxytetradecanoyl)transferase (EC 2.3.1.129), encoded by AVIN_RS17710.
- H2O + UDP-3-O-(beta-hydroxymyristoyl)-N-acetylglucosamine <=> Acetate + UDP-3-O-(beta-hydroxymyristoyl)-D-glucosamine in the cytosol. UDP-3-O-[(3R)-3-hydroxymyristoyl]-N-acetylglucosamine amidohydrolase (EC 3.5.1.108), encoded by AVIN_RS06065.
- UDP-3-O-(beta-hydroxymyristoyl)-D-glucosamine + HMA => UDP-2,3-bis(3-hydroxytetradecanoyl)glucosamine + ACP in the cytosol. (3R)-3-hydroxymyristoyl-[acyl-carrier protein]:UDP-3-O-[(3R)-3-hydroxymyristoyl]-alpha-D-glucosamine N-acetyltransferase (EC 2.3.1.191), encoded by AVIN_RS17720.
- UDP-2,3-bis(3-hydroxytetradecanoyl)glucosamine + Lipid X <=> UDP + Lipid A disaccharide in the cytosol. UDP-2,3-bis(3-hydroxytetradecanoyl)glucosamine:2,3-bis-(3-hydroxytetradecanoyl)-alpha-D-glucosaminyl-1-phosphate 2,3-bis(3-hydroxytetradecanoyl)-glucosaminyltransferase (EC 2.4.1.182), encoded by AVIN_RS17705.
- ATP + Lipid A disaccharide <=> ADP + H+ + Lipid IV(A) in the cytosol. ATP:2,3,2',3'-tetrakis(3-hydroxytetradecanoyl)-D-glucosaminyl-beta-D-1,6-glucosaminyl-alpha-phosphate 4-O'-phosphotransferase (EC 2.7.1.130), encoded by AVIN_RS06750.
- H2O + UDP-2,3-bis(3-hydroxytetradecanoyl)glucosamine => 2 H+ + UMP + Lipid X in the cytosol. UDP-2,3-bis[(3R)-3-hydroxymyristoyl]-alpha-D-glucosamine 2,3-bis[(3R)-3-hydroxymyristoyl]-beta-D-glucosaminyl 1-phosphate phosphohydrolase (EC 3.6.1.54), encoded by AVIN_RS10730.
- Sedoheptulose7-phosphate => D-Glycero-D-manno-heptose7-phosphate in the cytosol. D-glycero-beta-D-manno-heptose-7-phosphate aldose-ketose-isomerase (EC 5.3.1.28), no gene assigned.
- ATP + D-Glycero-D-manno-heptose7-phosphate => ADP + H+ + D-Glycero-D-manno-heptose1-7-bisphosphate in the cytosol. ATP:D-glycero-beta-D-manno-heptose 7-phosphate 1-phosphotransferase (EC 2.7.1.167), no gene assigned.
- H2O + D-Glycero-D-manno-heptose1-7-bisphosphate => Phosphate + D-Glycero-D-manno-heptose1-phosphate in the cytosol. D-glycero-beta-D-manno-heptose 1,7-bisphosphate 7-phosphohydrolase (EC 3.1.3.82), no gene assigned.
- ATP + D-Glycero-D-manno-heptose1-phosphate => PPi + ADP-D-glycero-D-manno-heptose in the cytosol. ATP:D-glycero-beta-D-manno-heptose 1-phosphate adenylyltransferase (EC 2.7.7.70), no gene assigned.
- ADP-D-glycero-D-manno-heptose => ADP-L-glycero-D-manno-heptose in the cytosol. ADP-D-glycero-D-manno-heptose 6-epimerase (EC 5.1.3.20), no gene assigned.

Genes: AVIN_RS06750, AVIN_RS11280, AVIN_RS17675, AVIN_RS05825, AVIN_RS17705, AVIN_RS17720, AVIN_RS06065, AVIN_RS06760, AVIN_RS15955, AVIN_RS17710, AVIN_RS10730